BiGGr 562_46746: Anaplerotic Reactions
Organism: Escherichia coli (genome 562.46746)
7 reactions and 9 genes.
The model file names no subsystems; reactions are grouped by the subsystem or pathway that their identifiers have in BiGG, VMH, KEGG or MetaCyc, so a group may be only a fragment of its pathway.

1. Isocitrate lyase, EC 4.1.3.1
   isocitrate(3-) -> glyoxylate + succinate(2-)  (cytosol)
   Genes: OJKICBGK_05067

2. malate synthase, EC 2.3.3.9
   acetyl-CoA(4-) + glyoxylate + water -> coenzyme A(4-) + hydron + (S)-malate(2-)  (cytosol)
   Genes: OJKICBGK_05068

3. malic enzyme (NAD), EC 1.1.1.38, 1.1.1.39
   (S)-malate(2-) + NAD(1-) -> carbon dioxide + NADH(2-) + pyruvate  (cytosol)
   Genes: OJKICBGK_02632

4. malic enzyme (NADP), EC 1.1.1.40
   (S)-malate(2-) + NADP(3-) -> carbon dioxide + NADPH(4-) + pyruvate  (cytosol)
   Genes: OJKICBGK_01380

5. inorganic triphosphatase, EC 3.6.1.25
   water + triphosphate(4-) -> hydron + hydrogenphosphate + diphosphate(3-)  (cytosol)
   Genes: OJKICBGK_01339 or OJKICBGK_01093 or OJKICBGK_00761

6. phosphoenolpyruvate carboxykinase, EC 4.1.1.49
   ATP(4-) + oxaloacetate(2-) -> ADP(3-) + carbon dioxide + phosphonatoenolpyruvate  (cytosol)
   Genes: OJKICBGK_00437

7. phosphoenolpyruvate carboxylase, EC 4.1.1.31
   carbon dioxide + water + phosphonatoenolpyruvate -> hydron + oxaloacetate(2-) + hydrogenphosphate  (cytosol)
   Genes: OJKICBGK_05128

Genes: OJKICBGK_00437, OJKICBGK_02632, OJKICBGK_05067, OJKICBGK_05128, OJKICBGK_05068, OJKICBGK_01380, OJKICBGK_01339, OJKICBGK_01093, OJKICBGK_00761